AGORA2 Campylobacter jejuni subsp jejuni 2008 988, a genome-scale metabolic model of Campylobacter jejuni subsp jejuni 2008 988: subsystems with one or two reactions

Ascorbate and aldarate metabolism
1. 2-Dehydro-3-deoxy-L-arabinonate hydro-lyase (2DDPENTHL), EC 4.2.1.43
   2-Dehydro-3-deoxy-L-pentonate -> 2,5-Dioxopentanoate + H2O  (cytosol)
   Genes: WP_002896840.1 or CJE154_RS06640

Benzoate degradation
1. 4-oxalocrotonate tautomerase (2HMCOXT), EC 5.3.2.6
   2-Hydroxymuconate <-> 4-Oxalocrotonate  (cytosol)
   Genes: CJE154_RS04220
2. 4-carboxymuconolactone decarboxylase (CMLDC), EC 4.1.1.44
   2-Carboxy-2,5-dihydro-5-oxofuran-2-acetate + H+ -> 5-Oxo-4,5-dihydrofuran-2-acetate + CO2  (cytosol)
   Genes: CJE154_RS07825 or WP_002854779.1

Toluene degradation
1. (3S)-3-Hydroxyacyl-CoA:NAD+ oxidoreductase (3HACOAOR)
   (Hydroxymethylphenyl)succinyl-CoA + NAD+ <-> Benzoylsuccinyl-CoA + H+ + NADH  (cytosol)
   Genes: WP_002858316.1
2. 4-Carboxymethyl-4-methylbut-2-en-1,4-olide methylmutase (CMMBMM)
   4-Methylmuconolactone <-> 3-Methylmuconolactone  (cytosol)
   Genes: WP_002868048.1

Aminobenzoate degradation
1. 4 hydroxybenzoate carboxy lyase phenol forming (4HBZCL)
   4-hydroxybenzoate + H+ <-> CO2 + Phenol  (cytosol)
   Genes: CJE154_RS02365 or WP_002885054.1
2. Acylamide aminohydrolase (BZAMAH), EC 3.5.1.4
   Benzamide + H2O -> benzoate + Ammonium  (cytosol)
   Genes: CJE154_RS00595

Plant polysaccharide degradation
1. UDP-apiose:apigenin 7-O-beta-D-glucoside 2-O-beta-D-apiofuranosyltransferase (ABGAFT)
   Apigenin 7-O-beta-D-glucoside + UDP-apiose <-> Apigenin 7-O-[beta-D-apiosyl-(1->2)-beta-D-glucoside] + H+ + UDP  (cytosol)
   Genes: CJE154_RS08230

Steroid metabolism
1. Acetyl-CoA:cortisol O-acetyltransferase (ACCOACORAT)
   Acetyl-CoA + cortisol <-> CoA + Hydrocortisone acetate  (cytosol)
   Genes: WP_002897406.1
2. 3alpha,7alpha,24-trihydroxy-5beta-cholestanoyl-CoA oxidoreductase (NAD) (CE5166OR)
   25(S)-trihydroxycoprostanoyl-CoA + NAD+ <-> 3a,7a-Dihydroxy-5b-24-oxocholestanoyl-CoA + H+ + NADH  (cytosol)
   Genes: WP_002858316.1

Nucleotide salvage pathway
1. Adenine Phosphoribosyltransferase (ADPT), EC 2.4.2.7, 2.4.2.8
   Adenine + 5-Phospho-alpha-D-ribose 1-diphosphate -> AMP + Diphosphate  (cytosol)
   Genes: WP_002853297.1 or CJE154_RS07510
2. uracil phosphoribosyltransferase (UPPRT), EC 2.4.2.9
   5-Phospho-alpha-D-ribose 1-diphosphate + uracil -> Diphosphate + UMP  (cytosol)
   Genes: (WP_002871653.1 or CJE154_RS05830) and unknown gene

Transport, extracellular
1. Benzamide diffusion extracellular to periplasm (BZAMtex)
   Benzamide [extracellular space] <-> Benzamide [periplasm]

C5-branched dibasic acid metabolism
1. (3S)-citryl-CoA oxaloacetate-lyase (acetyl-CoA-forming) (CCOAOAAL)
   (3S)-Citryl-CoA <-> Acetyl-CoA + H+ + Oxaloacetate  (cytosol)
   Genes: CJE154_RS02435 or WP_002859067.1

Squalene and cholesterol synthesis
1. Diphosphomevalonate Decarboxylase, Cytosol (DPMVDc)
   (R)-5-Diphosphomevalonate + ATP -> ADP + CO2 + Isopentenyl diphosphate + phosphate  (cytosol)
   Genes: WP_002868554.1
2. (2E,6E)-farnesyl-diphosphate diphosphate-lyase(alpha-farnesene-forming) (FDPDPL)
   Farnesyl diphosphate <-> alpha-Farnesene + Diphosphate  (cytosol)
   Genes: WP_002896879.1 or CJE154_RS07380

tRNA Charging
1. glutamyl-tRNA reductase (GLUTRR), EC 1.2.1.70
   L-Glutamyl-tRNA(Glu) + H+ + NADPH -> L-Glutamate 1-semialdehyde + NADP+ + tRNA (Glu)  (cytosol)
   Genes: WP_002872007.1 or CJE154_RS03455
2. Glutamyl-tRNA synthetase (GLUTRS), EC 6.1.1.17
   ATP + L-glutamate + tRNA (Glu) -> AMP + L-Glutamyl-tRNA(Glu) + Diphosphate  (cytosol)
   Genes: CJE154_RS05820

Geraniol degradation
1. geranial:NAD+ oxidoreductase (GRNLOR)
   H2O + NAD+ + trans-Citral <-> Geranic acid + 2 H+ + NADH  (cytosol)
   Genes: CJE154_RS01425 or WP_002868665.1
2. 3-hydroxy-5-methylhex-4-enoyl-CoA:NAD+ oxidoreductase (HMHOR)
   3-Hydroxy-5-methylhex-4-enoyl-CoA + NAD+ <-> 5-Methyl-3-oxo-4-hexenoyl-CoA + H+ + NADH  (cytosol)
   Genes: WP_002858316.1

Taurine and hypotaurine metabolism
1. 3-Sulfoalanine Carboxy-Lyase (LCYSTCBOXL), EC 4.1.1.15, 4.1.1.29
   L-cysteate(1-) + H+ -> CO2 + Taurine  (cytosol)
   Genes: WP_043019041.1 or CJE154_RS09160
2. L-arginine:taurine amidinotransferase (TAUAT)
   L-arginine + Taurine <-> Ornithine + Taurocyamine  (cytosol)
   Genes: CJE154_RS04270 or WP_002896364.1

Histone phosphorylation
1. [Protein]-L-serine epimerase (LSERE)
   Protein serine <-> [Protein]-D-serine  (cytosol)
   Genes: CJE154_RS07470 or WP_002871893.1
2. ATP:protein-L-histidine N(pi)-phosphotransferase (PHPT)
   ATP + Protein histidine -> ADP + H+ + Protein N-pros-phosphohistidine  (cytosol)
   Genes: WP_002852136.1 or CJE154_RS01775

Limonene and pinene degradation
1. cis-2-Methyl-5-isopropylhexa-2,5-dienal dehydrogenase (MIPHDDH)
   cis-2-Methyl-5-isopropylhexa-2,5-dienal + H2O + NAD+ <-> cis-2-Methyl-5-isopropylhexa-2,5-dienoic acid + 2 H+ + NADH  (cytosol)
   Genes: CJE154_RS01425 or WP_002868665.1
2. trans-2-Methyl-5-isopropylhexa-2,5-dienal dehydrogenase (TMIPHDH)
   H2O + NAD+ + trans-2-Methyl-5-isopropylhexa-2,5-dienal <-> 2 H+ + NADH + trans-2-Methyl-5-isopropylhexa-2,5-dienoic acid  (cytosol)
   Genes: CJE154_RS01425 or WP_002868665.1

Naphthalene degradation
1. Spore photoproduct lyase (EC 4.1.99.-) (NP2MSUCCS)
   2-Methylnaphthalene + Fumarate -> Naphthyl-2-methyl-succinic acid  (cytosol)
   Genes: WP_002852104.1

Cyanoamino acid metabolism
1. (Z)-phenylacetaldehyde-oxime hydro-lyase (PACALDOHL)
   (Z)-Phenylacetaldehyde oxime <-> Benzyl cyanide + H2O  (cytosol)
   Genes: CJE154_RS09475 or WP_002852617.1

Oxidative phosphorylation
1. Inorganic Diphosphatase (PPA), EC 3.6.1.1
   H2O + Diphosphate -> H+ + 2 phosphate  (cytosol)
   Genes: CJE154_RS00515 or WP_002895852.1

Carbon fixation in photosynthetic organisms
1. Sedoheptulose 1,7-bisphosphate 1-phosphohydrolase (S17BPH)
   H2O + Sedoheptulose 1,7-bisphosphate -> phosphate + Sedoheptulose 7-phosphate  (cytosol)
   Genes: CJE154_RS08700

Starch and sucrose metabolism
1. Sucrose:sucrose 1F-beta-D-fructosyltransferase (S1FBFRCTSLT)
   2 Sucrose <-> 1F-beta-D-Fructosylsucrose + D-glucose  (cytosol)
   Genes: WP_002871844.1 or WP_002852389.1 or CJE154_RS03960

Isoquinoline alkaloid biosynthesis
1. S-Adenosyl-L-methionine:unsaturated-phospholipid methyltransferase (SALMMT)
   S-Adenosyl-L-methionine + Phospholipid olefinic fatty acid <-> S-Adenosyl-L-homocysteine + H+ + Phospholipid methylene fatty acid  (cytosol)
   Genes: CJE154_RS05050

Selenoamino acid metabolism
1. Selenate Adenylyltransferase (SELADT), EC 2.7.7.4
   ATP + H+ + selenate -> Adenylylselenate + Diphosphate  (cytosol)
   Genes: WP_002871705.1
2. Selenophosphate Synthase (SELNPS), EC 2.7.9.3
   ATP + H2O + Selenide -> AMP + phosphate + Selenophosphate  (cytosol)
   Genes: CJE154_RS07150

Bile acid synthesis
1. Alcohol Dehydrogenase Bile Acid Biosynthesis (r0739)
   NAD+ + 5beta-cholestane-3alpha,7alpha,26-triol <-> H+ + NADH + 3alpha,7alpha-dihydroxy-5beta-cholestan-26-al  (cytosol)
   Genes: CJE154_RS00930 or WP_002864264.1